One subsystem of mit1002_core_model (segrelab/GEM-utilities), a genome-scale metabolic model of Alteromonas mediterranea: 5 reactions and 11 genes.
The model file names no subsystems; reactions are grouped by the subsystem or pathway that their identifiers have in BiGG, VMH, KEGG or MetaCyc, so a group may be only a fragment of its pathway.

reaction | equation | compartment | EC | gene rule | PMID
Acetyl-CoA:acetyl-CoA C-acetyltransferase | Butyryl-CoA + Acetyl-CoA <=> CoA + 3-Oxohexanoyl-CoA | cytosol | 2.3.1.9, 2.3.1.16 | fig|314275.5.peg.2385 or (fig|314275.5.peg.2674 and fig|314275.5.peg.2291 and fig|314275.5.peg.3704) or (fig|314275.5.peg.2291 and fig|314275.5.peg.3704) | -
(S)-Hydroxyhexanoyl-CoA:NAD+ oxidoreductase | NAD + (S)-Hydroxyhexanoyl-CoA <=> H+ + NADH + 3-Oxohexanoyl-CoA | cytosol | 1.1.1.35, 1.1.1.211 | fig|314275.5.peg.3703 and fig|314275.5.peg.2292 and fig|314275.5.peg.1888 and fig|314275.5.peg.2673 | -
(S)-3-Hydroxyhexadecanoyl-CoA hydro-lyase | (S)-3-Hydroxyhexadecanoyl-CoA <=> (2E)-Hexadecenoyl-CoA + H2O | cytosol | 4.2.1.17, 4.2.1.74 | fig|314275.5.peg.2673 and fig|314275.5.peg.1150 and fig|314275.5.peg.2166 and fig|314275.5.peg.2292 and fig|314275.5.peg.3703 and fig|314275.5.peg.1692 | -
(S)-Hydroxyhexanoyl-CoA hydro-lyase | (S)-Hydroxyhexanoyl-CoA <=> H2O + (2E)-Hexenoyl-CoA | cytosol | 4.2.1.-, 4.2.1.17, 4.2.1.74 | fig|314275.5.peg.2673 and fig|314275.5.peg.1150 and fig|314275.5.peg.2166 and fig|314275.5.peg.2292 and fig|314275.5.peg.3703 and fig|314275.5.peg.1692 | -
(S)-3-Hydroxytetradecanoyl-CoA:NAD+ oxidoreductase | NAD + (S)-3-Hydroxytetradecanoyl-CoA <=> H+ + NADH + 3-Oxotetradecanoyl-CoA | cytosol | 1.1.1.35, 1.1.1.211 | fig|314275.5.peg.3703 and fig|314275.5.peg.2292 and fig|314275.5.peg.1888 and fig|314275.5.peg.2673 | -

Subsystem: Fatty acid elongation